Cyanoamino acid metabolism in Mycoplasma gallisepticum NY01_2001.047-5-1P
Subsystem of Path2Models BMID000000142270, a genome-scale metabolic model of Mycoplasma gallisepticum NY01_2001.047-5-1P. It holds 3 reactions and 2 genes.
The model assigns no subsystems; reactions are grouped by the KEGG pathway of their KEGG reaction, so a group may be only a fragment of its pathway. Arrows are two-way because the pipeline did not curate directions.

- (6R)-5,10-methylenetetrahydrofolate + H2O + glycine <-> L-serine + (6S)-5,6,7,8-tetrahydrofolate in the intracellular. 5,10-Methylenetetrahydrofolate:glycine hydroxymethyltransferase (EC 2.1.2.1), encoded by HFMG01NYA_2230.
- H(+) + diphosphate(3-) + AMP + L-asparagine zwitterion <-> NH4(+) + ATP + L-aspartate(1-) in the intracellular. L-aspartate:ammonia ligase (AMP-forming) (EC 6.3.1.1, 6.3.5.4), encoded by HFMG01NYA_4836.
- NH4(+) + L-aspartate(1-) <-> L-asparagine zwitterion + H2O in the intracellular. L-Asparagine amidohydrolase (EC 3.5.1.1, 3.5.1.38, 3.5.5.4), encoded by HFMG01NYA_4836.

Genes: HFMG01NYA_2230, HFMG01NYA_4836